Sulfur metabolism in Acinetobacter calcoaceticus ANC 3680
Subsystem of AGORA2 Acinetobacter calcoaceticus ANC 3680, a genome-scale metabolic model of Acinetobacter calcoaceticus ANC 3680, version 2.01. It holds 14 reactions and 27 genes.

- S-Alkyl-L-cysteine S-oxide <-> 2-aminoacrylic acid + Alkyl sulfenate in the cytosol. S-Alkyl-L-cysteine S-oxide alkyl-sulfenate-lyase, encoded by F937_RS06655 or WP_035364072.1.
- Menaquinol 8 + Phosphoadenosine phosphosulfate -> 2 proton + Menaquinone 8 + adenosine 3,5-bismonophosphate(4-) + Sulfite in the cytosol. Adenosine phosphosulfate reductase (Menaquinol) (EC 1.8.4.8), encoded by 1217653.3.170_12.peg.
- AMP + Flavin adenine dinucleotide oxidized + 2 proton + Sulfite <-> 5-adenylyl sulfate(2-) + Flavin adenine dinucleotide reduced in the cytosol. AMP,sulfite:(FAD) oxidoreductase (EC 1.8.99.2), encoded by F937_RS13155 and F937_RS13150.
- 5 proton + 3 Nicotinamide adenine dinucleotide phosphate - reduced + Sulfite -> 3 Water + Hydrogen sulfide + 3 Nicotinamide adenine dinucleotide phosphate in the cytosol. sulfite reductase (NADPH2) (EC 1.8.1.2), encoded by 1217653.3.89_14.peg.
- 2 Reduced glutathione + thiosulfate(2-) <-> Oxidized glutathione + Hydrogen sulfide + Sulfite in the cytosol. Thiosulfate thiol sulfurtransferase, encoded by F937_RS14585.
- 2 Aryl thiol + Hydroperoxide <-> Water + alcohol + Oxidized thiol-containing reductant (R-S-S-R) in the cytosol. thiol-containing-reductant:hydroperoxide oxidoreductase, encoded by WP_005038871.1 or WP_005041888.1 or WP_035364428.1.
- Acetoacetate + Coenzyme M + Nicotinamide adenine dinucleotide phosphate <-> Carbon dioxide + Nicotinamide adenine dinucleotide phosphate - reduced + 2-(2-Oxopropylthio)ethanesulfonate in the cytosol. 2-mercaptoethanesulfonate,acetoacetate:NADP+ oxidoreductase, encoded by WP_005042658.1.
- Water + S-Methyl-3-phospho-1-thio-D-glycerate <-> proton + S-Methyl-1-thio-D-glycerate + hydrogenphosphate in the cytosol. S-Methyl-3-phospho-1-thio-D-glycerate phosphohydrolase, encoded by WP_005037680.1 or F937_RS03110 or F937_RS18280.
- hydrogenphosphate + Sulfoacetaldehyde -> Acetyl phosphate + proton + Sulfite in the cytosol. Sulfoacetaldehyde acetyltransferase (EC 2.3.3.15), encoded by WP_003655705.1 or F937_RS04035.
- ATP + GTP + Water + sulfate -> 5-adenylyl sulfate(2-) + GDP + hydrogenphosphate + Diphosphate in the cytosol. Sulfate adenyltransferase (EC 2.7.7.4), encoded by F937_RS16990 and F937_RS16995.
- 2-Oxoglutarate + O2 + Taurine -> Aminoacetaldehyde + Carbon dioxide + proton + Sulfite + Succinate in the cytosol. Taurine dioxygenase (EC 1.14.11.17), encoded by F937_RS14400.
- Reduced FMN + O2 + Taurine -> Aminoacetaldehyde + FMN + Water + proton + Sulfite in the cytosol. FMN-dependent monooxygenase taurine, encoded by F937_RS12650 or WP_005037691.1 or F937_RS04305 or F937_RS12705 or F937_RS12570 or F937_RS12605.
- Water + Phosphoadenosine phosphosulfate + Reduced thioredoxin -> AMP + 2 proton + hydrogenphosphate + Sulfite + Oxidized thioredoxin in the cytosol. AMP,sulfite:thioredoxin-disulfide oxidoreductase(adenosine-5-phosphosulfate-forming) (EC 1.8.4.10), encoded by F937_RS00880 and F937_RS00880.
- proton + Nicotinamide adenine dinucleotide phosphate - reduced + Oxidized thioredoxin <-> Nicotinamide adenine dinucleotide phosphate + Reduced thioredoxin in the cytosol. Thioredoxin reductase (EC 1.8.1.9), encoded by F937_RS18060.

Genes: F937_RS06655, WP_035364072.1, F937_RS13155, F937_RS13150, 1217653.3.170_12.peg, WP_005038871.1, WP_005041888.1, WP_035364428.1, WP_005042658.1, WP_005037680.1, F937_RS03110, F937_RS18280, F937_RS00880, WP_003655705.1, F937_RS04035, F937_RS16990, F937_RS16995, 1217653.3.89_14.peg, F937_RS14400, F937_RS12650, WP_005037691.1, F937_RS04305, F937_RS12705, F937_RS12570, F937_RS12605, F937_RS18060, F937_RS14585